One subsystem of iIS312_Trypomastigote_20260219_7027 (ranaabarghout/kinGEMs), a genome-scale metabolic model of an organism or community that the file does not name: 5 reactions and 5 genes.
The model file names no subsystems; reactions are grouped by the subsystem or pathway that their identifiers have in BiGG, VMH, KEGG or MetaCyc, so a group may be only a fragment of its pathway.

1. Gamma-glutamylcysteine synthetase, EC 6.3.2.2
   ATP C10H12N5O13P3 + L-Cysteine + L-Glutamate → ADP C10H12N5O10P2 + Gamma-L-Glutamyl-L-cysteine + H+ + Phosphate  (cytosol)
   Genes: TCDM_09878 Closed in the default model.

2. Glutathione synthetase, EC 6.3.2.3
   ATP C10H12N5O13P3 + Gamma-L-Glutamyl-L-cysteine + Glycine → ADP C10H12N5O10P2 + Reduced glutathione + H+ + Phosphate  (cytosol)
   Genes: TCDM_05422 Closed in the default model.

3. Glutamyl-tRNA synthetase, EC 6.1.1.17, 6.1.1.24
   ATP C10H12N5O13P3 + L-Glutamate + TRNA (Glu) → AMP C10H12N5O7P + L-Glutamyl-tRNA(Glu) + Diphosphate  (cytosol)
   Genes: TCDM_02101

4. Dihydrofolate reductase, EC 1.5.1.3
   7,8-Dihydrofolate + H+ + NADPH → NADP+ + 5,6,7,8-Tetrahydrofolate  (cytosol)
   Genes: TCDM_01885

5. NAD kinase, EC 2.7.1.23
   ATP C10H12N5O13P3 + NAD+ → ADP C10H12N5O10P2 + H+ + NADP+  (cytosol)
   Genes: TCDM_01819 Closed in the default model.

Subsystem: Cofactor and Prosthetic Group Biosynthesis